AGORA 1.03 Bacteroides finegoldii DSM 17565: Nucleotide salvage pathway
Organism: Bacteroides finegoldii DSM 17565
4 reactions and 3 genes.

- Adenine + 5-Phospho-alpha-D-ribose 1-diphosphate → AMP + Diphosphate in the cytosol. Adenine Phosphoribosyltransferase (EC 2.4.2.7, 2.4.2.8), encoded by 483215.6.peg.3498.
- Guanine + 5-Phospho-alpha-D-ribose 1-diphosphate → GMP + Diphosphate in the cytosol. Guanine Phosphoribosyltransferase (EC 2.4.2.22, 2.4.2.7, 2.4.2.8), encoded by 483215.6.peg.3953.
- Hypoxanthine + 5-Phospho-alpha-D-ribose 1-diphosphate → IMP + Diphosphate in the cytosol. Hypoxanthine Phosphoribosyltransferase (Hypoxanthine) (EC 2.4.2.8), encoded by 483215.6.peg.3953.
- 5-Phospho-alpha-D-ribose 1-diphosphate + uracil → Diphosphate + UMP in the cytosol. uracil phosphoribosyltransferase (EC 2.4.2.9), encoded by 483215.6.peg.162.

Genes: 483215.6.peg.3498, 483215.6.peg.3953, 483215.6.peg.162